One subsystem of Path2Models BMID000000141604, a genome-scale metabolic model of Salinispora tropica (strain ATCC BAA-916 / DSM 44818 / CNB-440): 16 reactions and 22 genes.
The model assigns no subsystems; reactions are grouped by the KEGG pathway of their KEGG reaction, so a group may be only a fragment of its pathway. Arrows are two-way because the pipeline did not curate directions.

- H(+) + AMP + Holo-[carboxylase] <=> biotinyl-5'-AMP + Apo-[carboxylase] in the intracellular. Biotinyl-5'-AMP:apo-[carboxylase] ligase (AMP-forming) (EC 6.3.4.10, 6.3.4.11, 6.3.4.15, 6.3.4.9), encoded by STROP_RS04345.
- H(+) + ATP + biotin <=> diphosphate(3-) + biotinyl-5'-AMP in the intracellular. biotin:CoA ligase (AMP-forming) (EC 6.2.1.11, 6.3.4.10, 6.3.4.11, 6.3.4.15, 6.3.4.9), encoded by STROP_RS04345.
- diphosphate(3-) + AMP + pimeloyl-CoA(5-) <=> CoA + pimelate(2-) + ATP in the intracellular. 6-Carboxyhyxanoate:CoA ligase (AMP-forming) (EC 6.2.1.14), encoded by MetaCyc_GI49_1594_MONOMER.
- 2 H(+) + dethiobiotin(1-) + 2 S-adenosyl-L-methionine + 2 e(-) + a sulfur acceptor <=> biotin + 2 5'-deoxyadenosine + 2 L-methionine zwitterion in the intracellular. dethiobiotin:sulfur sulfurtransferase (EC 2.8.1.6), encoded by bioB.
- 3 H(+) + dethiobiotin(1-) + ADP + phosphate <=> 7,8-diaminononanoate cation + CO(2) + ATP in the intracellular. 7,8-Diaminononanoate:carbon-dioxide cyclo-ligase (EC 6.3.3.3), encoded by bioD or MetaCyc_GI49_1595_MONOMER.
- H(+) + L-alanine zwitterion + pimeloyl-CoA(5-) <=> 8-amino-7-oxononanoic acid zwitterion + CoA + CO(2) in the intracellular. 6-Carboxyhexanoyl-CoA:L-alanine C-carboxyhexanoyltransferase (decarboxylating) (EC 2.3.1.47), encoded by STROP_RS07900 or STROP_RS08690 or MetaCyc_GI49_1594_MONOMER or MetaCyc_GI49_1754_MONOMER.
- 8-amino-7-oxononanoic acid zwitterion + S-adenosyl-L-methionine <=> 7,8-diaminononanoate cation + S-adenosyl-4-methylthio-2-oxobutanoate in the intracellular. S-Adenosyl-L-methionine:8-amino-7-oxononanoate aminotransferase (EC 2.6.1.62), encoded by STROP_RS09360 or MetaCyc_GI49_1888_MONOMER.
- 8-amino-7-oxononanoic acid zwitterion + CO(2) + holo-[acyl-carrier protein] <=> Pimelyl-[acyl-carrier protein] + L-alanine zwitterion in the intracellular. RXN-11484.c (EC 2.3.1.47), encoded by STROP_RS07900 or STROP_RS08690.
- CO(2) + holo-[acyl-carrier protein] + 3-Ketopimeloyl-[acp] methyl ester <=> carboxyacetyl-[acyl-carrier protein] + Glutaryl-[acp] methyl ester in the intracellular. glutaryl-[acp]-methyl-ester:malonyl-[acyl-carrier protein] C-acyltransferase (decarboxylating) (EC 2.3.1.179, 2.3.1.41), encoded by STROP_RS12535 or STROP_RS14030 or fabF.
- H(+) + NADPH + Enoylglutaryl-[acp] methyl ester <=> NADP(+) + Glutaryl-[acp] methyl ester in the intracellular. glutaryl-[acp]-methyl-ester:NADP+ oxidoreductase (EC 1.3.1.10), encoded by fabI.
- H(+) + NADPH + 3-Ketoglutaryl-[acp] methyl ester <=> NADP(+) + 3-Hydroxyglutaryl-[acp] methyl ester in the intracellular. 3-hydroxyglutaryl-[acp]-methyl-ester:NADP+ oxidoreductase (EC 1.1.1.100), encoded by STROP_RS00705 or STROP_RS11930 or STROP_RS13155 or fabG or STROP_RS15150 or STROP_RS15370 or fabG.
- H2O + Enoylglutaryl-[acp] methyl ester <=> 3-Hydroxyglutaryl-[acp] methyl ester in the intracellular. 3-hydroxyglutaryl-[acp]-methyl-ester hydro-lyase (EC 4.2.1.59), encoded by STROP_RS14040 or STROP_RS14045.
- H(+) + NADPH + 3-Ketopimeloyl-[acp] methyl ester <=> NADP(+) + 3-Hydroxypimeloyl-[acp] methyl ester in the intracellular. 3-hydroxypimeloyl-[acp]-methyl-ester:NADP+ oxidoreductase (EC 1.1.1.100), encoded by STROP_RS00705 or STROP_RS11930 or STROP_RS13155 or fabG or STROP_RS15150 or STROP_RS15370 or fabG.
- H2O + Enoylpimeloyl-[acp] methyl ester <=> 3-Hydroxypimeloyl-[acp] methyl ester in the intracellular. 3-hydroxypimeloyl-[acp]-methyl-ester hydro-lyase (EC 4.2.1.59), encoded by STROP_RS14040 or STROP_RS14045.
- H(+) + NADPH + Enoylpimeloyl-[acp] methyl ester <=> Pimelyl-[acyl-carrier protein] methyl ester + NADP(+) in the intracellular. pimelyl-[acyl-carrier protein]-methyl-ester:NADP+ oxidoreductase (EC 1.3.1.10), encoded by fabI.
- CO(2) + holo-[acyl-carrier protein] + 3-Ketoglutaryl-[acp] methyl ester <=> carboxyacetyl-[acyl-carrier protein] + Malonyl-[acp] methyl ester in the intracellular. malonyl-[acyl-carrier protein]-methyl-ester:malonyl-[acyl-carrier protein] C-acyltransferase (EC 2.3.1.179, 2.3.1.41), encoded by STROP_RS12535 or STROP_RS14030 or fabF.

Genes: STROP_RS04345, bioB, bioD, MetaCyc_GI49_1595_MONOMER, STROP_RS09360, MetaCyc_GI49_1888_MONOMER, STROP_RS07900, STROP_RS08690, MetaCyc_GI49_1594_MONOMER, MetaCyc_GI49_1754_MONOMER, STROP_RS00705, STROP_RS11930, STROP_RS13155, fabG, STROP_RS15150, STROP_RS15370, STROP_RS14040, STROP_RS14045, fabI, STROP_RS12535, STROP_RS14030, fabF

Subsystem: Biotin metabolism